Propanoate metabolism in Shewanella baltica
Subsystem of Shewanella_baltica_S4_bc04_testmultiplegenomes (TheMEMOLab/SalmonMicrobialGenomeAtlas_SMGA), a genome-scale metabolic model of Shewanella baltica. It holds 7 reactions and 23 genes.

1. Acetoacetyl Coenzyme A:Acetate Coa-Transferase (AACOAT), EC 6.2.1.16
   Acetoacetate + ATP + CoA => Acetoacetyl-CoA + AMP + Diphosphate  (cytosol)
   Genes: (Shewanella_baltica_S4_bc04__testmultiplegenomes.RAST.CDS.2018 or Shewanella_baltica_S4_bc04__testmultiplegenomes.RAST.CDS.2019) and (Shewanella_baltica_S4_bc04__testmultiplegenomes.RAST.CDS.2324 or Shewanella_baltica_S4_bc04__testmultiplegenomes.RAST.CDS.5416 or Shewanella_baltica_S4_bc04__testmultiplegenomes.RAST.CDS.1828 or Shewanella_baltica_S4_bc04__testmultiplegenomes.RAST.CDS.3303 or Shewanella_baltica_S4_bc04__testmultiplegenomes.RAST.CDS.3302 or Shewanella_baltica_S4_bc04__testmultiplegenomes.RAST.CDS.164 or Shewanella_baltica_S4_bc04__testmultiplegenomes.RAST.CDS.4534 or Shewanella_baltica_S4_bc04__testmultiplegenomes.RAST.CDS.5415 or Shewanella_baltica_S4_bc04__testmultiplegenomes.RAST.CDS.5414 or Shewanella_baltica_S4_bc04__testmultiplegenomes.RAST.CDS.5417)

2. Acylyl-CoA reductase (ACOAR)
   H+ + NADPH + acryloyl-CoA(4-) <=> NADP+ + Propanoyl-CoA  (cytosol)
   Genes: Shewanella_baltica_S4_bc04__testmultiplegenomes.RAST.CDS.5553 or Shewanella_baltica_S4_bc04__testmultiplegenomes.RAST.CDS.5552

3. 2-Methylcitrate Synthase (MCITS), EC 2.3.3.5
   H2O + Oxaloacetate + Propanoyl-CoA => 2-methylcitrate(3-) + CoA + H+  (cytosol)
   Genes: Shewanella_baltica_S4_bc04__testmultiplegenomes.RAST.CDS.484 or Shewanella_baltica_S4_bc04__testmultiplegenomes.RAST.CDS.483

4. Phosphate acetyltransferase (PTA2), EC 2.3.1.222, 2.3.1.8
   phosphate + Propanoyl-CoA => CoA + Propanoyl phosphate  (cytosol)
   Genes: Shewanella_baltica_S4_bc04__testmultiplegenomes.RAST.CDS.2230 or Shewanella_baltica_S4_bc04__testmultiplegenomes.RAST.CDS.2231 or Shewanella_baltica_S4_bc04__testmultiplegenomes.RAST.CDS.2232

5. 2-Methylisocitrate Dehydratase (MICITDr), EC 4.2.1.99
   (Z)-but-2-ene-1,2,3-tricarboxylate + H2O <=> (2S,3R)-3-hydroxybutane-1,2,3-tricarboxylate  (cytosol)
   Genes: Shewanella_baltica_S4_bc04__testmultiplegenomes.RAST.CDS.620 or Shewanella_baltica_S4_bc04__testmultiplegenomes.RAST.CDS.621

6. methylisocitrate lyase (MCITL2), EC 4.1.3.30
   (2S,3R)-3-hydroxybutane-1,2,3-tricarboxylate <=> Pyruvate + Succinate  (cytosol)
   Genes: Shewanella_baltica_S4_bc04__testmultiplegenomes.RAST.CDS.485

7. 2-Oxobutanoate formate lyase (OBTFL), EC 2.3.1, 2.3.1.54
   2-Oxobutanoate + CoA => Formate + Propanoyl-CoA  (cytosol)
   Genes: Shewanella_baltica_S4_bc04__testmultiplegenomes.RAST.CDS.2238

Genes: Shewanella_baltica_S4_bc04__testmultiplegenomes.RAST.CDS.2018, Shewanella_baltica_S4_bc04__testmultiplegenomes.RAST.CDS.2019, Shewanella_baltica_S4_bc04__testmultiplegenomes.RAST.CDS.2324, Shewanella_baltica_S4_bc04__testmultiplegenomes.RAST.CDS.5416, Shewanella_baltica_S4_bc04__testmultiplegenomes.RAST.CDS.1828, Shewanella_baltica_S4_bc04__testmultiplegenomes.RAST.CDS.3303, Shewanella_baltica_S4_bc04__testmultiplegenomes.RAST.CDS.3302, Shewanella_baltica_S4_bc04__testmultiplegenomes.RAST.CDS.164, Shewanella_baltica_S4_bc04__testmultiplegenomes.RAST.CDS.4534, Shewanella_baltica_S4_bc04__testmultiplegenomes.RAST.CDS.5415, Shewanella_baltica_S4_bc04__testmultiplegenomes.RAST.CDS.5414, Shewanella_baltica_S4_bc04__testmultiplegenomes.RAST.CDS.5417, Shewanella_baltica_S4_bc04__testmultiplegenomes.RAST.CDS.5553, Shewanella_baltica_S4_bc04__testmultiplegenomes.RAST.CDS.5552, Shewanella_baltica_S4_bc04__testmultiplegenomes.RAST.CDS.485, Shewanella_baltica_S4_bc04__testmultiplegenomes.RAST.CDS.484, Shewanella_baltica_S4_bc04__testmultiplegenomes.RAST.CDS.483, Shewanella_baltica_S4_bc04__testmultiplegenomes.RAST.CDS.620, Shewanella_baltica_S4_bc04__testmultiplegenomes.RAST.CDS.621, Shewanella_baltica_S4_bc04__testmultiplegenomes.RAST.CDS.2238, Shewanella_baltica_S4_bc04__testmultiplegenomes.RAST.CDS.2230, Shewanella_baltica_S4_bc04__testmultiplegenomes.RAST.CDS.2231, Shewanella_baltica_S4_bc04__testmultiplegenomes.RAST.CDS.2232